Fructose and mannose metabolism in Streptococcus pneumoniae MNZ11b
Subsystem of AGORA2 Streptococcus pneumoniae MNZ11b, a genome-scale metabolic model of Streptococcus pneumoniae MNZ11b, version 2.01. It holds 6 reactions and 7 genes.

1. D-Fructose 1-Phosphate D-Glyceraldehyde-3-Phosphate-Lyase (FBA2), EC 4.1.2.13
   D-Fructose 1-phosphate <=> Dihydroxyacetone phosphate + D-Glyceraldehyde  (cytosol)
   Genes: SP3UMMC_RS0108445

2. L-fucose isomerase (FCI), EC 5.3.1.25
   L-fucose <=> L-fuculose  (cytosol)
   Genes: SP3UMMC_RS0102105

3. L-fuculokinase (FCLK), EC 2.7.1.51
   ATP + L-fuculose => ADP + L-Fuculose 1-phosphate + H+  (cytosol)
   Genes: SP3UMMC_RS0102150

4. Hexokinase (D-Fructose:ATP) (HEX7), EC 2.7.1.1, 2.7.1.4
   ATP + D-Fructose => ADP + D-Fructose 6-phosphate + H+  (cytosol)
   Genes: SP3UMMC_RS0106870

5. Mannose-6-Phosphate Isomerase (MAN6PI), EC 5.3.1.8
   D-Mannose 6-phosphate <=> D-Fructose 6-phosphate  (cytosol)
   Genes: SP3UMMC_RS0109165

6. Alpha-galactosidase (EC 3.2.1.22) (MANA4)
   H2O + mannotriose (beta-1,4) <=> D-Galactose + Melibiose  (cytosol)
   Genes: SP3UMMC_RS0102120 or SP3UMMC_RS0107320